Microbial metabolism in diverse environments - Microbacterium maritypicum (part 1 of 2)
KEGG pathway mliq01120
Organism: Microbacterium maritypicum (Prokaryotes > Bacteria > Actinomycetota > Microbacterium)
Projected from a reference pathway through KEGG orthologs, so not all of it need apply to this organism.
Class: Pathway map

[Pentose phosphate pathway (Pentose phosphate cycle) (module M00004, complete in this genome)]
1. beta-D-Glucose 6-phosphate <=> D-Glucono-1,5-lactone 6-phosphate. beta-D-Glucose 6-phosphate + NADP+ <=> D-Glucono-1,5-lactone 6-phosphate + NADPH + H+ (R02736, EC 1.1.1.363, 1.1.1.49). Catalysed by glucose-6-phosphate 1-dehydrogenase: zwf (NMQ05_08025). Alternatively: beta-D-Glucose 6-phosphate + NAD+ <=> D-Glucono-1,5-lactone 6-phosphate + NADH + H+ (R10907, EC 1.1.1.363). Catalysed by glucose-6-phosphate 1-dehydrogenase: zwf.
2. D-Glucono-1,5-lactone 6-phosphate <=> 6-Phospho-D-gluconate. D-Glucono-1,5-lactone 6-phosphate + H2O <=> 6-Phospho-D-gluconate (R02035, EC 3.1.1.31). Catalysed by 6-phosphogluconolactonase: pgl (NMQ05_08015).
3. 6-Phospho-D-gluconate <=> D-Ribulose 5-phosphate. 6-Phospho-D-gluconate + NADP+ <=> D-Ribulose 5-phosphate + CO2 + NADPH + H+ (R01528, EC 1.1.1.44). Catalysed by 6-phosphogluconate dehydrogenase: gndA (NMQ05_06095). Alternatively: 6-Phospho-D-gluconate + NAD+ <=> D-Ribulose 5-phosphate + CO2 + NADH + H+ (R10221, EC 1.1.1.343). Catalysed by 6-phosphogluconate dehydrogenase: gndA.
4. D-Ribulose 5-phosphate <=> D-Xylulose 5-phosphate (R01529, EC 5.1.3.1). Catalysed by ribulose-phosphate 3-epimerase: rpe (NMQ05_08880).
5. From the product of step 3: D-Ribulose 5-phosphate <=> D-Ribose 5-phosphate. D-Ribose 5-phosphate <=> D-Ribulose 5-phosphate (R01056, EC 5.3.1.6). Catalysed by ribose 5-phosphate isomerase B: NMQ05_09360.
6. D-Ribose 5-phosphate + D-Xylulose 5-phosphate <=> Sedoheptulose 7-phosphate + D-Glyceraldehyde 3-phosphate. Sedoheptulose 7-phosphate + D-Glyceraldehyde 3-phosphate <=> D-Ribose 5-phosphate + D-Xylulose 5-phosphate (R01641, EC 2.2.1.1). Catalysed by transketolase: tkt (NMQ05_08040).
7. Sedoheptulose 7-phosphate + D-Glyceraldehyde 3-phosphate <=> D-Erythrose 4-phosphate + D-Fructose 6-phosphate (R08575, EC 2.2.1.2). Catalysed by transaldolase: tal (NMQ05_08035).
8. D-Erythrose 4-phosphate + D-Xylulose 5-phosphate <=> D-Fructose 6-phosphate + D-Glyceraldehyde 3-phosphate. D-Fructose 6-phosphate + D-Glyceraldehyde 3-phosphate <=> D-Erythrose 4-phosphate + D-Xylulose 5-phosphate (R01067, EC 2.2.1.1). Catalysed by transketolase: tkt.
9. D-Fructose 6-phosphate <=> alpha-D-Glucose 6-phosphate. alpha-D-Glucose 6-phosphate <=> D-Fructose 6-phosphate (R13199, EC 5.3.1.9). Catalysed by glucose-6-phosphate isomerase: NMQ05_08030; glucose-6-phosphate isomerase, archaeal: NMQ05_16010.
10. alpha-D-Glucose 6-phosphate <=> beta-D-Glucose 6-phosphate (R02739, EC 5.3.1.9). Catalysed by glucose-6-phosphate isomerase: NMQ05_08030; glucose-6-phosphate isomerase, archaeal: NMQ05_16010.

[Methylcitrate cycle (module M00982, complete in this genome)]
1. Oxaloacetate + Propanoyl-CoA <=> 2-Methylcitrate. 2-Methylcitrate + CoA <=> Propanoyl-CoA + Oxaloacetate + H2O (R00931, EC 2.3.3.5). Catalysed by 2-methylcitrate synthase: NMQ05_15980.
2. 2-Methylcitrate <=> 2-Methyl-trans-aconitate. Reaction R11263. No gene is listed for this step.
3. 2-Methyl-trans-aconitate <=> (Z)-But-2-ene-1,2,3-tricarboxylate. Reaction R11264. No gene is listed for this step.
* Alternative to steps 2-3: 2-Methylcitrate <=> (Z)-But-2-ene-1,2,3-tricarboxylate. 2-Methylcitrate <=> (Z)-But-2-ene-1,2,3-tricarboxylate + H2O (R04424, EC 4.2.1.79). Catalysed by 2-methylcitrate dehydratase: NMQ05_15990.
4. (Z)-But-2-ene-1,2,3-tricarboxylate <=> (2S,3R)-3-Hydroxybutane-1,2,3-tricarboxylate. (2S,3R)-3-Hydroxybutane-1,2,3-tricarboxylate <=> (Z)-But-2-ene-1,2,3-tricarboxylate + H2O (R04425, EC 4.2.1.99). Catalysed by aconitate hydratase A / 2-methylisocitrate dehydratase: NMQ05_08455.
5. (2S,3R)-3-Hydroxybutane-1,2,3-tricarboxylate <=> Succinate. (2S,3R)-3-Hydroxybutane-1,2,3-tricarboxylate <=> Pyruvate + Succinate (R00409, EC 4.1.3.30). Catalysed by isocitrate/methylisocitrate lyase: aceA (NMQ05_14370); methylisocitrate lyase: prpB (NMQ05_15985).
6. Succinate <=> Fumarate. Quinone + Succinate <=> Hydroquinone + Fumarate (R02164, EC 1.3.5.1). Catalysed by succinate dehydrogenase flavoprotein subunit: NMQ05_03100, sdhA (NMQ05_06190); succinate dehydrogenase iron-sulfur subunit: NMQ05_06185; succinate dehydrogenase cytochrome b subunit: sdhC (NMQ05_06200); succinate dehydrogenase membrane anchor subunit: NMQ05_06195.
7. Fumarate <=> (S)-Malate. (S)-Malate <=> Fumarate + H2O (R01082, EC 4.2.1.2). Catalysed by fumarate hydratase, class II: NMQ05_12105.
8. (S)-Malate <=> Oxaloacetate. (S)-Malate + NAD+ <=> Oxaloacetate + NADH + H+ (R00342, EC 1.1.1.37). Catalysed by malate dehydrogenase: NMQ05_02640. Alternatively: (S)-Malate + Quinone <=> Oxaloacetate + Hydroquinone (R00361, EC 1.1.5.4). Catalysed by malate dehydrogenase (quinone): mqo (NMQ05_13955).

[Phosphate acetyltransferase-acetate kinase pathway, acetyl-CoA => acetate (module M00579, complete in this genome)]
1. Acetyl-CoA <=> Acetyl phosphate. Acetyl-CoA + Orthophosphate <=> CoA + Acetyl phosphate (R00230, EC 2.3.1.8). Catalysed by phosphate acetyltransferase: pta (NMQ05_14000).
2. Acetyl phosphate <=> Acetate. ATP + Acetate <=> ADP + Acetyl phosphate (R00315, EC 2.7.2.1). Catalysed by acetate kinase: NMQ05_13995.

[Reductive pentose phosphate cycle (Calvin cycle) (module M00165, partly present)]
1. CO2 + D-Ribulose 1,5-bisphosphate <=> 3-Phospho-D-glycerate. Reaction R00024. No gene is listed for this step.
2. 3-Phospho-D-glycerate <=> 3-Phospho-D-glyceroyl phosphate. ATP + 3-Phospho-D-glycerate <=> ADP + 3-Phospho-D-glyceroyl phosphate (R01512, EC 2.7.2.3). Catalysed by phosphoglycerate kinase: NMQ05_07470.
3. 3-Phospho-D-glyceroyl phosphate <=> D-Glyceraldehyde 3-phosphate. D-Glyceraldehyde 3-phosphate + Orthophosphate + NAD+ <=> 3-Phospho-D-glyceroyl phosphate + NADH + H+ (R01061, EC 1.2.1.12). Catalysed by glyceraldehyde 3-phosphate dehydrogenase (phosphorylating): gap (NMQ05_07465), NMQ05_12475.
4. D-Glyceraldehyde 3-phosphate <=> Glycerone phosphate (R01015, EC 5.3.1.1). Catalysed by triosephosphate isomerase (TIM): tpiA (NMQ05_07475).
5. D-Glyceraldehyde 3-phosphate + Glycerone phosphate <=> D-Fructose 1,6-bisphosphate. D-Fructose 1,6-bisphosphate <=> Glycerone phosphate + D-Glyceraldehyde 3-phosphate (R01068, EC 4.1.2.13). Catalysed by fructose-bisphosphate aldolase, class II: NMQ05_00595, fbaA (NMQ05_12065), NMQ05_16805.
6. D-Fructose 1,6-bisphosphate <=> D-Fructose 6-phosphate. D-Fructose 1,6-bisphosphate + H2O <=> D-Fructose 6-phosphate + Orthophosphate (R00762, EC 3.1.3.11). Catalysed by fructose-1,6-bisphosphatase II: glpX (NMQ05_12060).
7. D-Fructose 6-phosphate + D-Glyceraldehyde 3-phosphate <=> D-Erythrose 4-phosphate + D-Xylulose 5-phosphate. Reaction R01067 (tkt), as in step 8 of module M00004.
8. D-Erythrose 4-phosphate + Glycerone phosphate <=> Sedoheptulose 1,7-bisphosphate. Sedoheptulose 1,7-bisphosphate <=> Glycerone phosphate + D-Erythrose 4-phosphate (R01829, EC 4.1.2.13). Catalysed by fructose-bisphosphate aldolase, class II: NMQ05_00595, fbaA, NMQ05_16805.
9. From the product of step 7: D-Erythrose 4-phosphate + D-Fructose 6-phosphate <=> Sedoheptulose 7-phosphate + D-Glyceraldehyde 3-phosphate. Reaction R08575 (tal), as in step 7 of module M00004.
10. From the product of step 8: Sedoheptulose 1,7-bisphosphate <=> Sedoheptulose 7-phosphate. Reaction R01845. No gene is listed for this step.
11. Sedoheptulose 7-phosphate + D-Glyceraldehyde 3-phosphate <=> D-Ribose 5-phosphate + D-Xylulose 5-phosphate. Reaction R01641 (tkt), as in step 6 of module M00004.
12. D-Ribose 5-phosphate <=> D-Ribulose 5-phosphate. Reaction R01056 (NMQ05_09360), as in step 5 of module M00004.
13. From the product of step 11: D-Xylulose 5-phosphate <=> D-Ribulose 5-phosphate. Reaction R01529 (rpe), as in step 4 of module M00004.
14. D-Ribulose 5-phosphate <=> D-Ribulose 1,5-bisphosphate. Reaction R01523. No gene is listed for this step.

[Reductive citrate cycle (Arnon-Buchanan cycle) (module M00173, partly present)]
1. Acetyl-CoA <=> Pyruvate. Reaction R01196 or R10866. No gene is listed for this step.
2. Pyruvate <=> Phosphoenolpyruvate. Reaction R00199 or R00206. No gene is listed for this step.
3. Phosphoenolpyruvate <=> Oxaloacetate. Orthophosphate + Oxaloacetate <=> H2O + Phosphoenolpyruvate + CO2 (R00345, EC 4.1.1.31). Catalysed by phosphoenolpyruvate carboxylase: NMQ05_12305.
* Alternative to steps 2-3: Pyruvate <=> Oxaloacetate. ATP + Pyruvate + HCO3- <=> ADP + Orthophosphate + Oxaloacetate (R00344, EC 6.4.1.1). Catalysed by pyruvate carboxylase: NMQ05_07080.
4. Oxaloacetate <=> (S)-Malate. Reaction R00342 (NMQ05_02640), as in step 8 of module M00982.
5. (S)-Malate <=> Fumarate. Reaction R01082 (NMQ05_12105), as in step 7 of module M00982.
6. Fumarate <=> Succinate. Reaction R02164 (NMQ05_03100, sdhA, NMQ05_06185, sdhC, NMQ05_06195), as in step 6 of module M00982.
7. Succinate <=> Succinyl-CoA. ATP + Succinate + CoA <=> ADP + Orthophosphate + Succinyl-CoA (R00405, EC 6.2.1.5). Catalysed by succinyl-CoA synthetase alpha subunit: sucD (NMQ05_05475); succinyl-CoA synthetase beta subunit: sucC (NMQ05_05470).
8. Succinyl-CoA <=> 2-Oxoglutarate. Reaction R01197. No gene is listed for this step.
9. 2-Oxoglutarate <=> Isocitrate. Isocitrate + NADP+ <=> 2-Oxoglutarate + CO2 + NADPH + H+ (R00267, EC 1.1.1.42). Catalysed by isocitrate dehydrogenase: NMQ05_05555.
10. Isocitrate <=> cis-Aconitate. Isocitrate <=> cis-Aconitate + H2O (R01900, EC 4.2.1.3). Catalysed by aconitate hydratase A / 2-methylisocitrate dehydratase: NMQ05_08455.
11. cis-Aconitate <=> Citrate. Citrate <=> cis-Aconitate + H2O (R01325, EC 4.2.1.3). Catalysed by aconitate hydratase A / 2-methylisocitrate dehydratase: NMQ05_08455.
12. Citrate <=> (3S)-Citryl-CoA. Reaction R01322. No gene is listed for this step.
13. (3S)-Citryl-CoA <=> Oxaloacetate + Acetyl-CoA. Reaction R00354. No gene is listed for this step.

[Phenylacetate degradation, phenylaxetate => acetyl-CoA/succinyl-CoA (module M00878, partly present)]
1. Phenylacetic acid <=> Phenylacetyl-CoA. ATP + Phenylacetic acid + CoA <=> AMP + Diphosphate + Phenylacetyl-CoA (R02539, EC 6.2.1.30). Catalysed by phenylacetate-CoA ligase: paaF (NMQ05_05800).
2. Phenylacetyl-CoA <=> 2-(1,2-Epoxy-1,2-dihydrophenyl)acetyl-CoA. Phenylacetyl-CoA + Oxygen + NADPH + H+ <=> 2-(1,2-Epoxy-1,2-dihydrophenyl)acetyl-CoA + H2O + NADP+ (R09838, EC 1.14.13.149). Catalysed by ring-1,2-phenylacetyl-CoA epoxidase subunit PaaA: paaA (NMQ05_05760); ring-1,2-phenylacetyl-CoA epoxidase subunit PaaB: paaB (NMQ05_05755); ring-1,2-phenylacetyl-CoA epoxidase subunit PaaC: paaC (NMQ05_05750); ring-1,2-phenylacetyl-CoA epoxidase subunit PaaD: paaJ (NMQ05_05745); ring-1,2-phenylacetyl-CoA epoxidase subunit PaaE: paaK (NMQ05_05740).
3. 2-(1,2-Epoxy-1,2-dihydrophenyl)acetyl-CoA <=> 2-Oxepin-2(3H)-ylideneacetyl-CoA (R09837, EC 5.3.3.18). Catalysed by 2-(1,2-epoxy-1,2-dihydrophenyl)acetyl-CoA isomerase: NMQ05_04050.
4. 2-Oxepin-2(3H)-ylideneacetyl-CoA <=> 3-Oxo-5,6-dehydrosuberyl-CoA semialdehyde. 2-Oxepin-2(3H)-ylideneacetyl-CoA + H2O <=> 3-Oxo-5,6-dehydrosuberyl-CoA semialdehyde (R09836, EC 3.3.2.12). Catalysed by oxepin-CoA hydrolase / 3-oxo-5,6-dehydrosuberyl-CoA semialdehyde dehydrogenase: paaZ (NMQ05_05810).
5. 3-Oxo-5,6-dehydrosuberyl-CoA semialdehyde <=> 3-Oxo-5,6-dehydrosuberyl-CoA. 3-Oxo-5,6-dehydrosuberyl-CoA semialdehyde + NADP+ + H2O <=> 3-Oxo-5,6-dehydrosuberyl-CoA + NADPH + H+ (R09820, EC 1.2.1.91). Catalysed by oxepin-CoA hydrolase / 3-oxo-5,6-dehydrosuberyl-CoA semialdehyde dehydrogenase: paaZ.
6. 3-Oxo-5,6-dehydrosuberyl-CoA <=> 5-Carboxy-2-pentenoyl-CoA. 3-Oxo-5,6-dehydrosuberyl-CoA + CoA <=> 5-Carboxy-2-pentenoyl-CoA + Acetyl-CoA (R09839, EC 2.3.1.223). Catalysed by 2-(1,2-epoxy-1,2-dihydrophenyl)acetyl-CoA isomerase: NMQ05_04050.
7. 5-Carboxy-2-pentenoyl-CoA <=> (3S)-3-Hydroxyadipyl-CoA. 5-Carboxy-2-pentenoyl-CoA + H2O <=> (3S)-3-Hydroxyadipyl-CoA (R06942, EC 4.2.1.17). Catalysed by enoyl-CoA hydratase: NMQ05_15955.
8. (3S)-3-Hydroxyadipyl-CoA <=> 3-Oxoadipyl-CoA. (3S)-3-Hydroxyadipyl-CoA + NAD+ <=> 3-Oxoadipyl-CoA + NADH + H+ (R06941, EC 1.1.1.157). Catalysed by 3-hydroxybutyryl-CoA dehydrogenase: NMQ05_05815.
9. 3-Oxoadipyl-CoA <=> Succinyl-CoA. Succinyl-CoA + Acetyl-CoA <=> CoA + 3-Oxoadipyl-CoA (R00829, EC 2.3.1.16). Catalysed by acetyl-CoA acyltransferase: NMQ05_15920, NMQ05_08500.

[Semi-phosphorylative Entner-Doudoroff pathway, gluconate => glycerate-3P (module M00308, partly present)]
1. D-Gluconic acid <=> 2-Dehydro-3-deoxy-D-gluconate. Reaction R01538. No gene is listed for this step.
2. 2-Dehydro-3-deoxy-D-gluconate <=> 2-Dehydro-3-deoxy-6-phospho-D-gluconate. ATP + 2-Dehydro-3-deoxy-D-gluconate <=> ADP + 2-Dehydro-3-deoxy-6-phospho-D-gluconate (R01541, EC 2.7.1.45). Catalysed by 2-dehydro-3-deoxygluconokinase: NMQ05_03910, NMQ05_13245.
3. 2-Dehydro-3-deoxy-6-phospho-D-gluconate <=> D-Glyceraldehyde 3-phosphate + Pyruvate (R05605, EC 4.1.2.14). Catalysed by 2-dehydro-3-deoxyphosphogluconate aldolase / (4S)-4-hydroxy-2-oxoglutarate aldolase: NMQ05_06080, NMQ05_16195.
4. D-Glyceraldehyde 3-phosphate <=> 3-Phospho-D-glyceroyl phosphate. Reaction R01061 (gap, NMQ05_12475), as in step 3 of module M00165.
5. 3-Phospho-D-glyceroyl phosphate <=> 3-Phospho-D-glycerate. Reaction R01512 (NMQ05_07470), as in step 2 of module M00165.

[Further reactions]
* Acetyl-CoA <=> Malonyl-CoA. ATP + Acetyl-CoA + HCO3- <=> ADP + Orthophosphate + Malonyl-CoA (R00742, EC 6.4.1.2). Catalysed by acetyl-CoA/propionyl-CoA/long-chain acyl-CoA carboxylase, biotin carboxylase, biotin carboxyl carrier protein: NMQ05_01935, NMQ05_06350.
* 3-Hydroxypropionyl-CoA <=> Propenoyl-CoA. 3-Hydroxypropionyl-CoA <=> Propenoyl-CoA + H2O (R03045, EC 4.2.1.17). Catalysed by enoyl-CoA hydratase: NMQ05_15955.
* Propanoyl-CoA <=> (S)-Methylmalonyl-CoA. ATP + Propanoyl-CoA + HCO3- <=> ADP + Orthophosphate + (S)-Methylmalonyl-CoA (R01859, EC 6.4.1.3). Catalysed by acetyl-CoA/propionyl-CoA/long-chain acyl-CoA carboxylase, biotin carboxylase, biotin carboxyl carrier protein: NMQ05_01935, NMQ05_06350; propionyl-CoA/long-chain acyl-CoA carboxylase carboxyl transferase subunit: NMQ05_06390.
* Crotonoyl-CoA <=> (S)-3-Hydroxybutanoyl-CoA. (S)-3-Hydroxybutanoyl-CoA <=> Crotonoyl-CoA + H2O (R03026, EC 4.2.1.17). Catalysed by enoyl-CoA hydratase: NMQ05_15955.
* Acetoacetyl-CoA <=> Acetyl-CoA. 2 Acetyl-CoA <=> CoA + Acetoacetyl-CoA (R00238, EC 2.3.1.16, 2.3.1.9). Catalysed by acetyl-CoA C-acetyltransferase: NMQ05_10155, NMQ05_15920; acetyl-CoA acyltransferase: NMQ05_15920, NMQ05_08500.
* Oxaloacetate + Acetyl-CoA <=> Citrate. Citrate + CoA <=> Acetyl-CoA + H2O + Oxaloacetate (R00351, EC 2.3.3.1, 2.3.3.5). Catalysed by citrate synthase: NMQ05_11780; 2-methylcitrate synthase: NMQ05_15980.
* Isocitrate <=> Oxalosuccinate. Isocitrate + NADP+ <=> Oxalosuccinate + NADPH + H+ (R01899, EC 1.1.1.42). Catalysed by isocitrate dehydrogenase: NMQ05_05555.
* Oxalosuccinate <=> 2-Oxoglutarate. Oxalosuccinate <=> 2-Oxoglutarate + CO2 (R00268, EC 1.1.1.42). Catalysed by isocitrate dehydrogenase: NMQ05_05555.
* 2-Oxoglutarate <=> L-Glutamate. L-Glutamate + NADP+ + H2O <=> 2-Oxoglutarate + Ammonia + NADPH + H+ (R00248, EC 1.4.1.13, 1.4.1.4). Catalysed by glutamate dehydrogenase (NADP+): gdhA (NMQ05_12310); glutamate synthase (NADPH) large chain: gltB (NMQ05_08935); glutamate synthase (NADPH) small chain: NMQ05_08940.
* 5-Aminopentanoate <=> 5-Oxopentanoate. 5-Aminopentanoate + 2-Oxoglutarate <=> 5-Oxopentanoate + L-Glutamate (R02274, EC 2.6.1.48). Catalysed by 4-aminobutyrate aminotransferase / (S)-3-amino-2-methylpropionate transaminase / 5-aminovalerate transaminase: gabT (NMQ05_14315).
* 5-Oxopentanoate <=> Glutarate. 5-Oxopentanoate + NAD+ + H2O <=> Glutarate + NADH + H+ (R02401, EC 1.2.1.20). Catalysed by succinate-semialdehyde dehydrogenase / glutarate-semialdehyde dehydrogenase: NMQ05_12385, NMQ05_14290, NMQ05_14295.
* Glutaryl-CoA <=> Crotonoyl-CoA. Glutaryl-CoA + Electron-transferring flavoprotein <=> Crotonoyl-CoA + Reduced electron-transferring flavoprotein + CO2 (R02488, EC 1.3.8.6). Catalysed by glutaryl-CoA dehydrogenase: NMQ05_05455.
* Glycine <=> L-Serine. 5,10-Methylenetetrahydrofolate + Glycine + H2O <=> Tetrahydrofolate + L-Serine (R00945, EC 2.1.2.1). Catalysed by glycine hydroxymethyltransferase: NMQ05_05625.
* D-Glycerate <=> 2-Phospho-D-glycerate. D-Glycerate + ATP <=> 2-Phospho-D-glycerate + ADP (R08572, EC 2.7.1.165). Catalysed by glycerate 2-kinase: NMQ05_15755.
* 2-Phospho-D-glycerate <=> Phosphoenolpyruvate. 2-Phospho-D-glycerate <=> Phosphoenolpyruvate + H2O (R00658, EC 4.2.1.11). Catalysed by enolase 1/2/3: eno (NMQ05_12215).
* trans-Cinnamate <=> cis-3-(3-Carboxyethenyl)-3,5-cyclohexadiene-1,2-diol. trans-Cinnamate + Oxygen + NADH + H+ <=> cis-3-(3-Carboxyethenyl)-3,5-cyclohexadiene-1,2-diol + NAD+ (R06783, EC 1.14.12.19). Catalysed by 3-phenylpropionate/trans-cinnamate dioxygenase ferredoxin component: NMQ05_08070.
* Acetate <=> Acetyl-CoA. ATP + Acetate + CoA <=> AMP + Diphosphate + Acetyl-CoA (R00235, EC 6.2.1.1). Catalysed by acetyl-CoA synthetase: acs (NMQ05_07380), acs (NMQ05_13895), NMQ05_17555.
* 10-Formyltetrahydrofolate <=> 5,10-Methenyltetrahydrofolate. 5,10-Methenyltetrahydrofolate + H2O <=> 10-Formyltetrahydrofolate + H+ (R01655, EC 3.5.4.9). Catalysed by methylenetetrahydrofolate dehydrogenase (NADP+) / methenyltetrahydrofolate cyclohydrolase: NMQ05_05630.
* 5,10-Methenyltetrahydrofolate <=> 5,10-Methylenetetrahydrofolate. 5,10-Methylenetetrahydrofolate + NADP+ <=> 5,10-Methenyltetrahydrofolate + NADPH (R01220, EC 1.5.1.5). Catalysed by methylenetetrahydrofolate dehydrogenase (NADP+) / methenyltetrahydrofolate cyclohydrolase: NMQ05_05630.
* (2R)-3-Sulfolactate <=> 3-Sulfopyruvate. (2R)-3-Sulfolactate + NAD+ <=> 3-Sulfopyruvate + NADH + H+ (R07136, EC 1.1.1.37). Catalysed by malate dehydrogenase: NMQ05_02640.
* L-Aspartate <=> 4-Phospho-L-aspartate. ATP + L-Aspartate <=> ADP + 4-Phospho-L-aspartate (R00480, EC 2.7.2.4). Catalysed by aspartate kinase: NMQ05_13965.
* 4-Phospho-L-aspartate <=> L-Aspartate 4-semialdehyde. L-Aspartate 4-semialdehyde + Orthophosphate + NADP+ <=> 4-Phospho-L-aspartate + NADPH + H+ (R02291, EC 1.2.1.11). Catalysed by aspartate-semialdehyde dehydrogenase: NMQ05_13960.
* 2-Hydroxy-5-carboxymethylmuconate semialdehyde <=> 5-Carboxymethyl-2-hydroxymuconate. 2-Hydroxy-5-carboxymethylmuconate semialdehyde + NAD+ + H2O <=> 5-Carboxymethyl-2-hydroxymuconate + NADH + H+ (R04418, EC 1.2.1.60). Catalysed by 5-carboxymethyl-2-hydroxymuconic-semialdehyde dehydrogenase: hpaE (NMQ05_05660).
* 3-Oxopropanoate <=> Acetyl-CoA. 3-Oxopropanoate + CoA + NAD+ <=> Acetyl-CoA + CO2 + NADH + H+ (R00705, EC 1.2.1.18, 1.2.1.27). Catalysed by malonate-semialdehyde dehydrogenase (acetylating) / methylmalonate-semialdehyde dehydrogenase: NMQ05_13275, NMQ05_15970.
* 3-Oxopropanoate <=> Acetyl-CoA. 3-Oxopropanoate + CoA + NADP+ <=> Acetyl-CoA + CO2 + NADPH + H+ (R00706, EC 1.2.1.18). Catalysed by malonate-semialdehyde dehydrogenase (acetylating) / methylmalonate-semialdehyde dehydrogenase: NMQ05_13275, NMQ05_15970.
* D-Fructose 6-phosphate <=> D-Fructose 1,6-bisphosphate. ATP + D-Fructose 6-phosphate <=> ADP + D-Fructose 1,6-bisphosphate (R00756, EC 2.7.1.11). Catalysed by ATP-dependent phosphofructokinase / diphosphate-dependent phosphofructokinase: NMQ05_10515.
* Acetaldehyde <=> Acetate. Acetaldehyde + NAD+ + H2O <=> Acetate + NADH + H+ (R00710, EC 1.2.1.3). Catalysed by aldehyde dehydrogenase (NAD+): NMQ05_07535.
* Acetaldehyde <=> Acetate. Acetaldehyde + NADP+ + H2O <=> Acetate + NADPH + H+ (R00711, EC 1.2.1.-). Catalysed by aldehyde dehydrogenase: NMQ05_18055.
* Glycolate <=> Glyoxylate. Glycolate + Oxygen <=> Glyoxylate + Hydrogen peroxide (R00475, EC 1.1.3.15). Catalysed by glycolate dehydrogenase FAD-linked subunit: NMQ05_05600.
* Glycolate <=> Glyoxylate. Glycolate + Acceptor <=> Glyoxylate + Reduced acceptor (R00476, EC 1.1.99.14). Catalysed by glycolate dehydrogenase FAD-linked subunit: NMQ05_05600.
* (S)-Malate <=> Glyoxylate. (S)-Malate + CoA <=> Acetyl-CoA + H2O + Glyoxylate (R00472, EC 2.3.3.9). Catalysed by malate synthase: aceB (NMQ05_14375).
* Pyruvate <=> Phosphoenolpyruvate. ATP + Pyruvate <=> ADP + Phosphoenolpyruvate (R00200, EC 2.7.1.40). Catalysed by pyruvate kinase: pyk (NMQ05_08945).
* Pyruvate <=> Acetyl-CoA. Pyruvate + CoA + NAD+ <=> Acetyl-CoA + CO2 + NADH + H+ (R00209, EC 1.2.1.104). Catalysed by pyruvate dehydrogenase E1 component: aceE (NMQ05_08250); dihydrolipoyl dehydrogenase: lpdA (NMQ05_07050), lpdA (NMQ05_08365); pyruvate dehydrogenase E2 component (dihydrolipoyllysine-residue acetyltransferase): sucB (NMQ05_08360).
* Pyruvate + Succinate semialdehyde <=> 2,4-Dihydroxyhept-2-enedioate. Succinate semialdehyde + Pyruvate <=> 2,4-Dihydroxyhept-2-enedioate (R01647, EC 4.1.2.52). Catalysed by 4-hydroxy-2-oxoheptanedioate aldolase: NMQ05_05645.
